Membrane Lipid Metabolism in an organism or community that the file does not name
Subsystem of SRR9274899.asm1 (Gibbons-Lab/2021_microbiome_course_data), a genome-scale metabolic model of an organism or community that the file does not name. It holds 15 reactions and 12 genes.
The model file names no subsystems; reactions are grouped by the subsystem or pathway that their identifiers have in BiGG, VMH, KEGG or MetaCyc, so a group may be only a fragment of its pathway.

reaction | equation | compartment | EC | gene rule | PMID
Acetyl-CoA carboxylase | Acetyl-CoA + ATP + Bicarbonate => ADP + H+ + Malonyl CoA + Phosphate | cytosol | 6.4.1.2 | k141_102_114 or k141_54_20 or k141_54_22 or k141_72_97 or (k141_100_49 and k141_102_114) or (k141_102_112 and k141_102_113) or (k141_102_112 and k141_102_114) or (k141_102_114 and k141_54_20) | -
Malonyl-CoA-ACP transacylase | Acyl carrier protein + Malonyl CoA <=> Coenzyme A + Malonyl-[acyl-carrier protein] | cytosol | 2.3.1.-, 2.3.1.0, 2.3.1.39, 2.3.1.85, 2.3.1.86 | k141_83_24 or (k141_53_81 and k141_83_24) | -
Acyl-CoA dehydrogenase (hexanoyl-CoA) | Flavin adenine dinucleotide oxidized + Hexanoyl-CoA (n-C6:0CoA) <=> Flavin adenine dinucleotide reduced + Trans-Hex-2-enoyl-CoA | cytosol | 1.3.99.3 | k141_100_6 | -
Acyl-CoA dehydrogenase (octanoyl-CoA) | Flavin adenine dinucleotide oxidized + Octanoyl-CoA (n-C8:0CoA) <=> Flavin adenine dinucleotide reduced + Trans-Oct-2-enoyl-CoA | cytosol | 1.3.3.6, 1.3.8.7, 1.3.8.8, 1.3.99.-, 1.3.99.3 | k141_100_6 | -
Acyl-CoA dehydrogenase (decanoyl-CoA) | Decanoyl-CoA (n-C10:0CoA) + Flavin adenine dinucleotide oxidized <=> Trans-Dec-2-enoyl-CoA + Flavin adenine dinucleotide reduced | cytosol | 1.3.99.3 | k141_100_6 | -
Acyl-CoA dehydrogenase (dodecanoyl-CoA) | Dodecanoyl-CoA (n-C12:0CoA) + Flavin adenine dinucleotide oxidized <=> Trans-Dodec-2-enoyl-CoA + Flavin adenine dinucleotide reduced | cytosol | 1.3.3.6, 1.3.8.7, 1.3.8.8, 1.3.99.-, 1.3.99.3 | k141_100_6 | -
Acyl-CoA dehydrogenase (tetradecanoyl-CoA) | Flavin adenine dinucleotide oxidized + Tetradecanoyl-CoA (n-C14:0CoA) <=> Flavin adenine dinucleotide reduced + Trans-Tetradec-2-enoyl-CoA | cytosol | 1.3.3.6, 1.3.8.7, 1.3.8.8, 1.3.8.9, 1.3.99.-, 1.3.99.3 | k141_100_6 | -
3-cis-2-trans-enoyl-CoA isomerase | Tetradecenoyl-CoA (n-C14:1CoA) <=> Trans-Tetradec-2-enoyl-CoA | cytosol | 5.3.3.8 | - | -
Acyl-CoA dehydrogenase (hexadecanoyl-CoA) | Flavin adenine dinucleotide oxidized + Palmitoyl-CoA (n-C16:0CoA) <=> Flavin adenine dinucleotide reduced + Trans-Hexadec-2-enoyl-CoA | cytosol | 1.3.3.6, 1.3.8.7, 1.3.8.8, 1.3.8.9, 1.3.99.-, 1.3.99.3 | k141_100_6 | -
Acyl-CoA dehydrogenase (octadecanoyl-CoA) | Flavin adenine dinucleotide oxidized + Stearoyl-CoA (n-C18:0CoA) <=> Flavin adenine dinucleotide reduced + Trans-Octadec-2-enoyl-CoA | cytosol | - | k141_100_6 | -
Acetyl-CoA C-acyltransferase (3-oxovaleryl-CoA) | Acetyl-CoA + Propanoyl-CoA <=> 3-Ocopentanoyl-CoA + Coenzyme A | cytosol | - | - | -
3-hydroxyacyl-CoA dehydrogenase (3-hydroxyacyl-CoA dehydrogenase (3-oxovaleryl-CoA)) | 3-Ocopentanoyl-CoA + H+ + Nicotinamide adenine dinucleotide - reduced <=> 3-Hydroxypentoyl-CoA + Nicotinamide adenine dinucleotide | cytosol | - | - | -
Acetyl-CoA C-acyltransferase (butanoyl-CoA) (r) | Acetyl-CoA + Butanoyl-CoA <=> 3-Oxohexanoyl-CoA + Coenzyme A | cytosol | 2.3.1.16, 2.3.1.9 | - | -
Acyl-CoA dehydrogenase (butanoyl-CoA) | Butanoyl-CoA + Flavin adenine dinucleotide oxidized => Crotonoyl-CoA + Flavin adenine dinucleotide reduced | cytosol | 1.3.3.6, 1.3.8.1, 1.3.8.7, 1.3.99.-, 1.3.99.3 | k141_100_6 | -
Acyl-CoA dehydrogenase (butanoyl-CoA) | Crotonoyl-CoA + Flavin adenine dinucleotide reduced => Butanoyl-CoA + Flavin adenine dinucleotide oxidized | cytosol | - | k141_100_6 or k141_100_8 or k141_100_9 | -

Genes: k141_102_114, k141_54_20, k141_54_22, k141_72_97, k141_100_49, k141_102_112, k141_102_113, k141_100_6, k141_100_8, k141_100_9, k141_83_24, k141_53_81